One subsystem of SRR22360833_bin.19 (ParkinsonLab/Chicken_microbiome), a genome-scale metabolic model of an organism or community that the file does not name: 3 reactions and 1 gene.

1. L-Leucine:2-oxoglutarate aminotransferase, EC 2.6.1.42
   2-Oxoglutarate + L-Leucine <=> L-Glutamate + 4MOP  (cytosol)
   Genes: k141_95553_2887_1844
   KEGG R01090; MetaNetX MNXR96229

2. L-Valine:2-oxoglutarate aminotransferase, EC 2.6.1.42
   2-Oxoglutarate + L-Valine <=> L-Glutamate + 3-Methyl-2-oxobutanoate  (cytosol)
   Genes: k141_95553_2887_1844
   KEGG R01214; MetaNetX MNXR96230

3. L-Isoleucine:2-oxoglutarate aminotransferase, EC 2.6.1.42
   2-Oxoglutarate + L-Isoleucine <=> L-Glutamate + 3MOP  (cytosol)
   Genes: k141_95553_2887_1844
   KEGG R02199; MetaNetX MNXR96228

Subsystem: L-alanine biosynthesis I